Nitrogen metabolism - Sulfolobus acidocaldarius DSM 639
KEGG pathway sai00910
Organism: Sulfolobus acidocaldarius DSM 639 (Prokaryotes > Archaea > Thermoproteota > Sulfolobus)
Projected from a reference pathway through KEGG orthologs, so not all of it need apply to this organism.
Class: Metabolism > Energy metabolism

The biological process of the nitrogen cycle is a complex interplay among different microorganisms catalyzing different reactions, where nitrogen is found in various oxidation states ranging from +5 in nitrate to -3 in ammonia. The core nitrogen cycle involves four reduction pathways and two oxidation pathways. Nitrogen fixation is the process of reducing atmospheric molecular nitrogen to ammonia, a biologically useful reduced form incorporated into amino acids and other vital compounds. The ability of fixing atmospheric nitrogen by the nitrogenase enzyme complex is present in restricted prokaryotes (diazotrophs). The other reduction pathways are assimilatory nitrate reduction and dissimilatory nitrate reduction both for conversion to ammonia, and denitrification. Denitrification is a respiration in which nitrate or nitrite is reduced as a terminal electron acceptor under low oxygen or anoxic conditions, producing gaseous nitrogen compounds (N2, NO and N2O) to the atmosphere. The two oxidation pathways are nitrification and anaerobic ammonium oxidation (anammox). Nitrification is the oxidation of ammonia (NH3) with oxygen into nitrite followed by the oxidation of nitrite into nitrate. The first step is performed by ammonia-oxidizing microorganisms (e.g., Nitrosomonas and Nitrosococcus) and the second step by nitrite-oxidizing microorganisms (e.g., Nitrobacter). Anammox is a biochemical process of oxidizing ammonium (NH4+) into dinitrogen gas (N2) using nitrite as an electron acceptor. It occurs in the anammoxosome, a membrane bound compartment inside the cytoplasm, of anammox bacteria (e.g., Planctomycetes).

## Reactions
  Ammonia => L-Glutamine. ATP + L-Glutamate + Ammonia <=> ADP + Orthophosphate + L-Glutamine (R00253, EC 6.3.1.2). Catalysed by glutamine synthetase: glnA (Saci_0558), glnA (Saci_1483), glnA (Saci_2141).
  L-Glutamate <=> Ammonia. L-Glutamate + NAD+ + H2O <=> 2-Oxoglutarate + Ammonia + NADH + H+ (R00243, EC 1.4.1.3). Catalysed by glutamate dehydrogenase (NAD(P)+): gdhA (Saci_0155).
  L-Glutamate <=> Ammonia. L-Glutamate + NADP+ + H2O <=> 2-Oxoglutarate + Ammonia + NADPH + H+ (R00248, EC 1.4.1.3). Catalysed by glutamate dehydrogenase (NAD(P)+): gdhA.
